AGORA2 Sarcina nov ERR2230135: Nucleotide interconversion
Organism: Sarcina nov ERR2230135
56 reactions and 34 genes.

- 2,3-cyclic UMP(1-) + H2O -> 3-UMP(2-) + H+ in the cytosol. 2,3-Cyclic UMP 3-nucleotidohydrolase (EC 3.1.4.16), encoded by ERR2230135.contigs.RAST.CDS.1763 or ERR2230135.contigs.RAST.CDS.2149.
- 2,3-Cyclic CMP + H2O -> 3-cmp + H+ in the cytosol. 2,3-Cyclic CMP 3-nucleotidohydrolase (EC 3.1.4.16), encoded by ERR2230135.contigs.RAST.CDS.1763 or ERR2230135.contigs.RAST.CDS.2149.
- 2,3-Cyclic AMP + H2O -> 3-AMP(2-) + H+ in the cytosol. 2,3-Cyclic AMP 3-nucleotidohydrolase (EC 3.1.4.16), encoded by ERR2230135.contigs.RAST.CDS.2149 or ERR2230135.contigs.RAST.CDS.1763.
- 2,3-Cyclic GMP + H2O -> 3-GMP + H+ in the cytosol. 2,3-Cyclic GMP 3-nucleotidohydrolase (EC 3.1.4.16), encoded by ERR2230135.contigs.RAST.CDS.2149 or ERR2230135.contigs.RAST.CDS.1763.
- AMP + ATP <-> 2 ADP in the cytosol. Adenylate Kinase (EC 2.7.4.3), encoded by ERR2230135.contigs.RAST.CDS.862.
- ATP -> 3,5-cyclic AMP(1-) + Diphosphate in the cytosol. Adenylate Cyclase (EC 4.6.1.1), encoded by ERR2230135.contigs.RAST.CDS.632 or ERR2230135.contigs.RAST.CDS.632.
- ADPribose + H2O -> AMP + 2 H+ + alpha-D-Ribose 5-phosphate in the cytosol. ADPribose Diphosphatase (EC 3.6.1.13), encoded by ERR2230135.contigs.RAST.CDS.2879 or ERR2230135.contigs.RAST.CDS.1890.
- L-aspartate + GTP + IMP -> N6-(1,2-Dicarboxyethyl)-AMP + GDP + 2 H+ + phosphate in the cytosol. Adenylosuccinate Synthase (EC 6.3.4.4), encoded by ERR2230135.contigs.RAST.CDS.278.
- H2O + adenosine 3,5-bismonophosphate(4-) -> AMP + phosphate in the cytosol. 3, 5-Bisphosphate Nucleotidase (EC 3.1.3.7, 3.1.3.97), no gene assigned.
- ATP + Cytidine -> ADP + CMP + H+ in the cytosol. ATPcytidine 5-Phosphotransferase (EC 2.7.1.213, 2.7.1.48), encoded by ERR2230135.contigs.RAST.CDS.1597 or ERR2230135.contigs.RAST.CDS.1134.
- Cytidine + GTP -> CMP + GDP + H+ in the cytosol. cytidine kinase (GTP) (EC 2.7.1.213, 2.7.1.48), encoded by ERR2230135.contigs.RAST.CDS.1597 or ERR2230135.contigs.RAST.CDS.1134.
- ATP + CMP <-> ADP + CDP in the cytosol. Cytidylate Kinase (CMP) (EC 2.7.4.14, 2.7.4.25), encoded by ERR2230135.contigs.RAST.CDS.2431.
- ATP + CDP <-> ADP + CTP in the cytosol. Nucleoside-Diphosphate Kinase (ATP:CDP) (EC 2.7.4.6), encoded by ERR2230135.contigs.RAST.CDS.3309.
- CTP + Reduced thioredoxin -> dCTP + H2O + Oxidized thioredoxin in the cytosol. ribonucleoside-triphosphate reductase (CTP) (EC 1.17.4.2), encoded by ERR2230135.contigs.RAST.CDS.1050 or ERR2230135.contigs.RAST.CDS.2109.
- ATP + dCDP <-> ADP + dCTP in the cytosol. Nucleoside-Diphosphate Kinase (ATP:dCDP) (EC 2.7.4.6), encoded by ERR2230135.contigs.RAST.CDS.3309.
- CDP + Reduced thioredoxin -> dCDP + H2O + Oxidized thioredoxin in the cytosol. Ribonucleoside-Diphosphate Reductase (CDP) (EC 1.17.4.1), encoded by ERR2230135.contigs.RAST.CDS.887 or ERR2230135.contigs.RAST.CDS.886.
- ATP + dCMP <-> ADP + dCDP in the cytosol. Cytidylate Kinase (dCMP) (EC 2.7.4.13, 2.7.4.14, 2.7.4.25), encoded by ERR2230135.contigs.RAST.CDS.2431.
- ATP + 2-deoxyadenosine -> ADP + dAMP(2-) + H+ in the cytosol. Deoxyadenosine Kinase (EC 2.7.1.145, 2.7.1.74, 2.7.1.76), encoded by ERR2230135.contigs.RAST.CDS.1850 and ERR2230135.contigs.RAST.CDS.1850.
- ATP + dAMP(2-) <-> ADP + dADP in the cytosol. ATP:AMP Phosphotransferase Ec:2.7.4.11, encoded by ERR2230135.contigs.RAST.CDS.862.
- dATP + GMP <-> dADP + GDP in the cytosol. guanylate kinase (GMPdATP) (EC 2.7.4.8), encoded by ERR2230135.contigs.RAST.CDS.1566.
- ATP + dADP <-> ADP + dATP in the cytosol. Nucleoside-Diphosphate Kinase (ATP:dADP) (EC 2.7.4.6), encoded by ERR2230135.contigs.RAST.CDS.3309.
- ATP + Deoxyuridine -> ADP + dUMP + H+ in the cytosol. Deoxyuridine Kinase (ATP:Deoxyuridine) (EC 2.7.1.145, 2.7.1.21), encoded by ERR2230135.contigs.RAST.CDS.600.
- dUMP + 5,10-Methylenetetrahydrofolate -> 7,8-Dihydrofolate + dTMP in the cytosol. Thymidylate Synthase (EC 2.1.1.45), encoded by ERR2230135.contigs.RAST.CDS.87.
- ATP + dTMP -> ADP + dTDP in the cytosol. DTMP Kinase (EC 2.7.4.12, 2.7.4.13, 2.7.4.9), encoded by ERR2230135.contigs.RAST.CDS.195.
- ATP + dTDP <-> ADP + dTTP in the cytosol. Nucleoside-Diphosphate Kinase (ATP:dTDP) (EC 2.7.4.6), encoded by ERR2230135.contigs.RAST.CDS.3309.
- Deoxyuridine + phosphate <-> 2-Deoxy-D-ribose 1-phosphate + uracil in the cytosol. Deoxyuridine Phosphorylase (EC 2.4.2.1, 2.4.2.2, 2.4.2.3, 2.4.2.4), encoded by (ERR2230135.contigs.RAST.CDS.1076 or ERR2230135.contigs.RAST.CDS.631) or ERR2230135.contigs.RAST.CDS.1886.
- Guanosine + H2O -> Guanine + D-ribose in the cytosol. Guanosine ribohydrolase (EC 3.2.2.1), encoded by ERR2230135.contigs.RAST.CDS.2733.
- H2O + IMP + NAD+ -> H+ + NADH + Xanthosine 5-phosphate in the cytosol. IMP Dehydrogenase (EC 1.1.1.205), encoded by ERR2230135.contigs.RAST.CDS.3067 or ERR2230135.contigs.RAST.CDS.458 or ERR2230135.contigs.RAST.CDS.2507.
- ATP + L-glutamine + H2O + Xanthosine 5-phosphate -> AMP + L-glutamate + GMP + 2 H+ + Diphosphate in the cytosol. GMP Synthase (EC 6.3.5.2), encoded by ERR2230135.contigs.RAST.CDS.459.
- ATP + GMP <-> ADP + GDP in the cytosol. Guanylate Kinase (GMP:ATP) (EC 2.7.4.8), encoded by ERR2230135.contigs.RAST.CDS.1566.
- H2O + Inosine -> Hypoxanthine + D-ribose in the cytosol. Inosine hydrolase (EC 3.2.2.8), encoded by ERR2230135.contigs.RAST.CDS.2733.
- H2O + Hypoxanthine + NAD+ -> H+ + NADH + Xanthine in the cytosol. hypoxanthine dehydrogenase (EC 1.17.1.4), encoded by ERR2230135.contigs.RAST.CDS.3233 or ERR2230135.contigs.RAST.CDS.3233.
- phosphate + xanthosine <-> alpha-D-Ribose 1-phosphate + Xanthine in the cytosol. Purine-Nucleoside Phosphorylase (Xanthosine) (EC 2.4.2.-, 2.4.2.1), encoded by ERR2230135.contigs.RAST.CDS.1076 or ERR2230135.contigs.RAST.CDS.631.
- Adenosine + phosphate <-> Adenine + alpha-D-Ribose 1-phosphate in the cytosol. Purine-Nucleoside Phosphorylase (Adenosine) (EC 2.4.2.1), encoded by ERR2230135.contigs.RAST.CDS.1076 or ERR2230135.contigs.RAST.CDS.631.
- Adenine + H2O + H+ -> Hypoxanthine + Ammonium in the cytosol. adenine deaminase (EC 3.5.4.2), encoded by ERR2230135.contigs.RAST.CDS.1233 or ERR2230135.contigs.RAST.CDS.1274 or ERR2230135.contigs.RAST.CDS.3576.
- ATP + GDP <-> ADP + GTP in the cytosol. Nucleoside-Diphosphate Kinase (ATP:GDP) (EC 2.7.4.6), encoded by ERR2230135.contigs.RAST.CDS.3309.
- ATP + UDP <-> ADP + UTP in the cytosol. Nucleoside-Diphosphate Kinase (ATP:UDP) (EC 2.7.4.6), encoded by ERR2230135.contigs.RAST.CDS.3309.
- ATP + Ammonium + UTP -> ADP + CTP + 2 H+ + phosphate in the cytosol. CTP Synthase (NH3) (EC 6.3.4.2), encoded by ERR2230135.contigs.RAST.CDS.2060.
- Cytidine + UTP -> CMP + H+ + UDP in the cytosol. UTPcytidine 5-phosphotransferase (EC 2.7.1.48), encoded by ERR2230135.contigs.RAST.CDS.1597 or ERR2230135.contigs.RAST.CDS.1134.
- Reduced thioredoxin + UTP -> dUTP + H2O + Oxidized thioredoxin in the cytosol. ribonucleoside-triphosphate reductase (UTP) (EC 1.17.4.2), encoded by ERR2230135.contigs.RAST.CDS.1050 or ERR2230135.contigs.RAST.CDS.2109.
- ATP + dUDP <-> ADP + dUTP in the cytosol. Nucleoside-Diphosphate Kinase (ATP:dUDP) (EC 2.7.4.6), encoded by ERR2230135.contigs.RAST.CDS.3309.
- ADP + Reduced thioredoxin -> dADP + H2O + Oxidized thioredoxin in the cytosol. Ribonucleoside-Diphosphate Reductase (ADP) (EC 1.17.4.1), encoded by ERR2230135.contigs.RAST.CDS.887 or ERR2230135.contigs.RAST.CDS.886.
- GDP + Reduced thioredoxin -> dGDP + H2O + Oxidized thioredoxin in the cytosol. Ribonucleoside-Diphosphate Reductase (GDP) (EC 1.17.4.1), encoded by ERR2230135.contigs.RAST.CDS.887 or ERR2230135.contigs.RAST.CDS.886.
- ATP + dGMP <-> ADP + dGDP in the cytosol. Deoxyguanylate Kinase (dGMP:ATP) (EC 2.7.4.12, 2.7.4.13, 2.7.4.8), encoded by ERR2230135.contigs.RAST.CDS.1566.
- ATP + dGDP <-> ADP + dGTP in the cytosol. Nucleoside-Diphosphate Kinase (ATP:dGDP) (EC 2.7.4.6), encoded by ERR2230135.contigs.RAST.CDS.3309.
- dGTP + H2O -> Deoxyguanosine + triphosphate(5-) in the cytosol. Nucleoside triphosphate tripolyhydrolase (EC 3.1.5.1), encoded by ERR2230135.contigs.RAST.CDS.2033.
- ATP + Deoxyguanosine -> ADP + dGMP + H+ in the cytosol. ATP:Deoxyguanosine 5-Phosphotransferase (EC 2.7.1.113), encoded by ERR2230135.contigs.RAST.CDS.1850 and ERR2230135.contigs.RAST.CDS.1850.
- AMP + triphosphate(5-) <-> ADP + Diphosphate in the cytosol. adenylate kinase (Inorganic triphosphate) (EC 2.7.4.3), encoded by ERR2230135.contigs.RAST.CDS.862.
- Reduced thioredoxin + UDP -> dUDP + H2O + Oxidized thioredoxin in the cytosol. Ribonucleoside-Diphosphate Reductase (UDP) (EC 1.17.4.1), encoded by ERR2230135.contigs.RAST.CDS.887 or ERR2230135.contigs.RAST.CDS.886.
- ATP + Reduced thioredoxin -> dATP + H2O + Oxidized thioredoxin in the cytosol. ribonucleoside-triphosphate reductase (ATP) (EC 1.17.4.2), encoded by ERR2230135.contigs.RAST.CDS.2109 or ERR2230135.contigs.RAST.CDS.1050.
- GTP + Reduced thioredoxin -> dGTP + H2O + Oxidized thioredoxin in the cytosol. ribonucleoside-triphosphate reductase (GTP) (EC 1.17.4.2), encoded by ERR2230135.contigs.RAST.CDS.1050 or ERR2230135.contigs.RAST.CDS.2109.
- ATP + Thymidine -> ADP + dTMP + H+ in the cytosol. Thymidine Kinase (ATP:Thymidine) (EC 2.7.1.145, 2.7.1.21), encoded by ERR2230135.contigs.RAST.CDS.600.
- ATP + UMP -> ADP + UDP in the cytosol. uridylate kinase (UMP) (EC 2.7.4.22), no gene assigned.
- H2O + xanthosine -> D-ribose + Xanthine in the cytosol. Xanthosine hydrolase (EC 3.2.2.8), encoded by ERR2230135.contigs.RAST.CDS.2733.
- Cytidine + ITP(3-) -> CMP + H+ + IDP(3-) in the cytosol. ITPcytidine 5-phosphotransferase (EC 2.7.4.14), encoded by ERR2230135.contigs.RAST.CDS.2431.
- ATP + IDP(3-) <-> ADP + ITP(3-) in the cytosol. Nucleoside-Diphosphate Kinase (ATP:IDP) (EC 2.7.4.6), encoded by ERR2230135.contigs.RAST.CDS.3309.

Genes: ERR2230135.contigs.RAST.CDS.1763, ERR2230135.contigs.RAST.CDS.2149, ERR2230135.contigs.RAST.CDS.1233, ERR2230135.contigs.RAST.CDS.1274, ERR2230135.contigs.RAST.CDS.3576, ERR2230135.contigs.RAST.CDS.862, ERR2230135.contigs.RAST.CDS.632, ERR2230135.contigs.RAST.CDS.2879, ERR2230135.contigs.RAST.CDS.1890, ERR2230135.contigs.RAST.CDS.278, ERR2230135.contigs.RAST.CDS.2060, ERR2230135.contigs.RAST.CDS.1597, ERR2230135.contigs.RAST.CDS.1134, ERR2230135.contigs.RAST.CDS.2431, ERR2230135.contigs.RAST.CDS.1850, ERR2230135.contigs.RAST.CDS.1566, ERR2230135.contigs.RAST.CDS.195, ERR2230135.contigs.RAST.CDS.600, ERR2230135.contigs.RAST.CDS.1076, ERR2230135.contigs.RAST.CDS.631, ERR2230135.contigs.RAST.CDS.1886, ERR2230135.contigs.RAST.CDS.459, ERR2230135.contigs.RAST.CDS.2733, ERR2230135.contigs.RAST.CDS.3233, ERR2230135.contigs.RAST.CDS.3067, ERR2230135.contigs.RAST.CDS.458, ERR2230135.contigs.RAST.CDS.2507, ERR2230135.contigs.RAST.CDS.3309, ERR2230135.contigs.RAST.CDS.2033, ERR2230135.contigs.RAST.CDS.887, ERR2230135.contigs.RAST.CDS.886, ERR2230135.contigs.RAST.CDS.2109, ERR2230135.contigs.RAST.CDS.1050, ERR2230135.contigs.RAST.CDS.87